ecModel (SysBioChalmers/EnzymeConstrained_humanModels), a genome-scale metabolic model of Homo sapiens: subsystems with one or two reactions

1. R Group Artificial Flux
   palmitoyl-CoA => R Group 1 Coenzyme A  (cytosol)
Subsystem: R group synthesis

1. HMR 3056
   10 CoA + 10 H2O + 10 NAD+ + 10 O2 + tricosanoyl-CoA => 10 acetyl-CoA + 10 H+ + 10 H2O2 + 10 NADH + propanoyl-CoA  (peroxisome)
Subsystem: Beta oxidation of odd-chain fatty acids (peroxisomal)

1. Protoporphyrinogen Oxidase, Mitochondrial (No1)
   3 O2 [mitochondria] + 2 protoporphyrinogen IX [mitochondria] + 0.011111 prot_P50336 [extracellular] => 6 H2O [mitochondria] + 2 protoporphyrin [mitochondria]
   Genes: PPOX
2. Ferrochelatase, Mitochondrial (No1)
   Fe2+ [mitochondria] + protoporphyrin [mitochondria] + 0.0027778 prot_P22830 [extracellular] => 2 H+ [mitochondria] + heme [mitochondria]
   Genes: FECH
Subsystem: Heme synthesis

1. Lipase (No1)
   1-acylglycerol-3P-LD-TG1 pool [cytosol] + H2O [cytosol] + 0.00024582 prot_Q99685 [extracellular] => glycerol [cytosol] + H+ [cytosol] + R Total 2 Position [cytosol]
   Genes: MGLL
Subsystem: Triacylglycerol synthesis

1. Phenylalanine Transaminase, Mitochondrial (No1)
   AKG [mitochondria] + phenylalanine [mitochondria] + 6.3131e-07 prot_P00505 [extracellular] => glutamate [mitochondria] + phenylpyruvate [mitochondria]
   Genes: GOT2
2. Phenylalanine Transaminase, Mitochondrial (reversible) (No1)
   glutamate [mitochondria] + phenylpyruvate [mitochondria] + 2.5253e-06 prot_P00505 [extracellular] => AKG [mitochondria] + phenylalanine [mitochondria]
   Genes: GOT2
Subsystem: Phenylalanine metabolism

1. Phosphopantothenate-Cysteine Ligase (No1)
   ATP [cytosol] + cysteine [cytosol] + D-4-phosphopantothenate [cytosol] + 0.00049603 prot_Q9HAB8 [extracellular] => (R)-4-phosphopantothenoyl-cysteine [cytosol] + AMP [cytosol] + H+ [cytosol] + PPi [cytosol]
   Genes: PPCS
Subsystem: CoA synthesis